Organism: Rattus norvegicus
Category: Metabolite Pathway / Metabolic
Propagated by homology from PW016060

Steps
1. L-Serine + PC(16:1(9Z)/20:4(5Z,8Z,11Z,14Z)) => Choline + PS(16:1(9Z)/20:4(5Z,8Z,11Z,14Z)); enzyme: Phosphatidylserine synthase 1 (Ptdss1); EC 2.7.8.-
2. Transport: PS(16:1(9Z)/20:4(5Z,8Z,11Z,14Z)) [Endoplasmic Reticulum Membrane] => PS(16:1(9Z)/20:4(5Z,8Z,11Z,14Z)) [Mitochondrial Inner Membrane]
3. PS(16:1(9Z)/20:4(5Z,8Z,11Z,14Z)) => PE(16:1(9Z)/20:4(5Z,8Z,11Z,14Z)) + Carbon dioxide; enzyme: Phosphatidylserine decarboxylase proenzyme, mitochondrial (Pisd)
4. Transport: PE(16:1(9Z)/20:4(5Z,8Z,11Z,14Z)) [Endoplasmic Reticulum Membrane] => PE(16:1(9Z)/20:4(5Z,8Z,11Z,14Z)) [Mitochondrial Inner Membrane]
5. Ethanolamine + Adenosine triphosphate => Adenosine diphosphate + Hydrogen Ion + O-Phosphoethanolamine; enzyme: Choline/ethanolamine kinase (Chka); EC 2.7.1.82
6. Cytidine triphosphate + O-Phosphoethanolamine => CDP-Ethanolamine + Pyrophosphate; enzyme: Ethanolamine-phosphate cytidylyltransferase (Pcyt2); EC 2.7.7.14
7. CDP-Ethanolamine + DG(16:1(9Z)/20:4(5Z,8Z,11Z,14Z)/0:0) => Cytidine monophosphate + PE(16:1(9Z)/20:4(5Z,8Z,11Z,14Z)); enzyme: Cholinephosphotransferase 1 (Chpt1)

Linked pathways
Phosphatidylcholine Biosynthesis via PC(16:1(9Z)/20:4(5Z,8Z,11Z,14Z))

Proteins
Phosphatidylserine decarboxylase proenzyme, mitochondrial (Pisd, D3ZAW2); Phosphatidylserine synthase 1 (Ptdss1, Q5PQL5); Ethanolamine-phosphate cytidylyltransferase (Pcyt2, O88637); Choline kinase alpha (Chka, Q01134); Cholinephosphotransferase 1 (Chpt1, Q66H21)

Metabolites
Adenosine diphosphate; Adenosine triphosphate; CDP-Ethanolamine; Carbon dioxide; Choline; Cytidine monophosphate; Cytidine triphosphate; DG(16:1(9Z)/20:4(5Z,8Z,11Z,14Z)/0:0); Ethanolamine; Hydrogen Ion; L-Serine; O-Phosphoethanolamine; PC(16:1(9Z)/20:4(5Z,8Z,11Z,14Z)); PE(16:1(9Z)/20:4(5Z,8Z,11Z,14Z)); PS(16:1(9Z)/20:4(5Z,8Z,11Z,14Z)); Pyrophosphate

Description
Phosphatidylethanolamines (PE) are a class of phospholipids that incorporate a phosphoric acid headgroup into a diacylglycerol backbone. They are the second most abundant phospholipid in eukaryotic cell membranes, and contrary to phosphatidylcholine, it is concentrated with phosphatidylserine in the cell membrane's inner leaflet. In the visualization, all enzymes that are dark green in colour are membrane-localized. The first pathway synthesizes phosphatidylethanolamine from ethanolamine via the Kennedy pathway. First, the cytosol-localized enzyme choline/ethanolamine kinase catalyzes the conversion of choline into phosphocholine. Second, choline-phosphate cytidylyltransferase, localized to the endoplasmic reticulum membrane, catalyzes the conversion of phosphocholine to CDP-choline. Last, choline/ethanolaminephosphotransferase catalyzes phosphatidylcholine biosynthesis from CDP-choline. It requires either magnesium or manganese ions as cofactors. Phosphatidylethanolamine is also synthesized from phosphatidylserine at the mitochondrial inner membrane by phosphatidylserine decarboxylase. Phosphatidylserine, itself, is synthesized using a base-exchange reaction with phosphatidylcholine. This reaction is catalyzed by phosphatidylserine synthase which is located in the endoplasmic reticulum membrane.

References
PMID 15057822, PMID 15632090, PMID 22673903, PMID 15489334, PMID 6862014, PMID 2618245

Pathway: Phosphatidylethanolamine Biosynthesis PE(16:1(9Z)/20:4(5Z,8Z,11Z,14Z)) (SMP0087603, PW088622)